One subsystem of KBase model GCF_001611135.1, a genome-scale metabolic model of Pediococcus damnosus: 3 reactions and 3 genes.
The model file names no subsystems; reactions are grouped by the subsystem or pathway that their identifiers have in BiGG, VMH, KEGG or MetaCyc, so a group may be only a fragment of its pathway.

- ATP + L-Alanine + UDP-MurNAc -> ADP + Phosphate + H+ + UDP-N-acetylmuramoyl-L-alanine in the cytosol. UDP-N-acetylmuramate:L-alanine ligase (ADP-forming) (EC 6.3.2.8), encoded by ADU72_RS08950. KEGG R03193.
- ATP + D-Glutamate + UDP-N-acetylmuramoyl-L-alanine -> ADP + Phosphate + H+ + UDP-N-acetylmuramoyl-L-alanyl-D-glutamate in the cytosol. UDP-N-acetylmuramoyl-L-alanine:D-glutamate ligase(ADP-forming) (EC 6.3.2.9), encoded by ADU72_RS00695. KEGG R02783.
- L-Glutamate <-> D-Glutamate in the cytosol. glutamate racemase (EC 5.1.1.3), encoded by ADU72_RS08335. KEGG R00260.

Subsystem: D-Glutamine and D-glutamate metabolism